One subsystem of Path2Models BMID000000141239, a genome-scale metabolic model of Clostridium beijerinckii (strain ATCC 51743 / NCIMB 8052): 1 reaction and 1 gene.
The model assigns no subsystems; reactions are grouped by the KEGG pathway of their KEGG reaction, so a group may be only a fragment of its pathway. Arrows are two-way because the pipeline did not curate directions.

reaction | equation | compartment | EC | gene rule | PMID
Chloroacetic acid halidohydrolase | H(+) + glycolate + Cl(-) <-> chloroacetate + H2O | intracellular | 3.8.1.10, 3.8.1.2, 3.8.1.3, 3.8.1.9 | Cbei_3260 | -

Subsystem: Chlorocyclohexane and chlorobenzene degradation